One subsystem of 1262924.0 (lanl/friendlyNets), a genome-scale metabolic model of Prevotella sp. CAG:279: 64 reactions and 37 genes.
The model file names no subsystems; reactions are grouped by the subsystem or pathway that their identifiers have in BiGG, VMH, KEGG or MetaCyc, so a group may be only a fragment of its pathway.

reaction | equation | compartment | EC | gene rule | PMID
XTP pyrophosphohydrolase | XTP + H2O -> XMP + PPi + 2 H+ | cytosol | 3.6.1.-, 3.6.1.19, 3.6.1.66 | CDE41315.1 | -
Xanthosine-5'-phosphate:L-glutamine amido-ligase (AMP-forming) | H2O + ATP + L-Glutamine + XMP -> PPi + AMP + L-Glutamate + 3 H+ + GMP | cytosol | 6.3.5.2 | CDE40882.1 or CDE40882.1 | -
Guanosine 5'-monophosphate phosphohydrolase | GMP + H2O -> Guanosine + Phosphate | cytosol | 3.1.3.5 | CDE41989.1 or CDE39925.1 | -
guanosine:phosphate alpha-D-ribosyltransferase | Phosphate + Guanosine <-> Guanine + Ribose 1-phosphate | cytosol | 2.4.2.1, 2.4.2.15 | CDE40140.1 or CDE41127.1 | -
GMP:diphosphate 5-phospho-alpha-D-ribosyltransferase | PRPP + Guanine -> PPi + H+ + GMP | cytosol | 2.4.2.22, 2.4.2.7, 2.4.2.8 | CDE41986.1 | -
ATP:GMP phosphotransferase | ATP + H+ + GMP <-> ADP + GDP | cytosol | 2.7.4.8 | CDE40283.1 | -
Deoxyguanosine:orthophosphate ribosyltransferase | Phosphate + Deoxyguanosine <-> Guanine + deoxyribose-1-phosphate | cytosol | 2.4.2.1, 2.4.2.4 | CDE40140.1 or CDE41127.1 | -
Guanine aminohydrolase | H2O + H+ + Guanine -> NH3 + XAN | cytosol | 3.5.4.3 | CDE40138.1 | -
XMP:pyrophosphate phosphoribosyltransferase | PRPP + XAN -> PPi + H+ + XMP | cytosol | 2.4.2.22, 2.4.2.8 | CDE41062.1 | -
Xanthosine 5'-phosphate phosphohydrolase | H2O + XMP -> Xanthosine + Phosphate | cytosol | 3.1.3.5 | CDE39925.1 or CDE41989.1 | -
Xanthosine:orthophosphate ribosyltransferase | Phosphate + Xanthosine <-> XAN + Ribose 1-phosphate | cytosol | 2.4.2.-, 2.4.2.1 | CDE40140.1 or CDE41127.1 | -
inosine:phosphate alpha-D-ribosyltransferase | Inosine + Phosphate <-> Ribose 1-phosphate + HYXN | cytosol | 2.4.2.1, 2.4.2.15 | CDE40140.1 or CDE41127.1 | -
IMP:diphosphate phospho-D-ribosyltransferase | PRPP + HYXN -> IMP + PPi + H+ | cytosol | 2.4.2.8 | CDE41986.1 | -
IMP:L-aspartate ligase (GDP-forming) | GTP + L-Aspartate + IMP -> Phosphate + GDP + 2 H+ + Adenylosuccinate | cytosol | 6.3.4.4 | CDE40154.1 | -
N6-(1,2-dicarboxyethyl)AMP AMP-lyase (fumarate-forming) | Adenylosuccinate <-> AMP + Fumarate | cytosol | 4.3.2.2 | CDE40603.1 or CDE40603.1 | -
1-(5'-Phosphoribosyl)-5-amino-4-(N-succinocarboxamide)-imidazole AMP-lyase | SAICAR <-> H+ + Fumarate + AICAR | cytosol | 4.3.2.2 | CDE40603.1 | -
1-(5'-Phosphoribosyl)-5-amino-4-imidazolecarboxamide:pyrophosphate phosphoribosyltransferase | AICAR + PPi + H+ <-> 5-Amino-4-imidazolecarboxyamide + PRPP | cytosol | 2.4.2.7 | CDE41779.1 | -
AMP:diphosphate phospho-D-ribosyltransferase | PRPP + Adenine -> PPi + AMP + H+ | cytosol | 2.4.2.7, 2.4.2.8 | CDE41779.1 | -
5-phosphoribosylamine:diphosphate phospho-alpha-D-ribosyltransferase (glutamate-amidating) | H2O + L-Glutamine + PRPP -> 5-Phosphoribosylamine + PPi + L-Glutamate + H+ | cytosol | 2.4.2.14 | CDE40821.1 or CDE41769.1 | -
5-Phospho-D-ribosylamine:glycine ligase (ADP-forming) | ATP + Glycine + 5-Phosphoribosylamine -> GAR + ADP + Phosphate + H+ | cytosol | 6.3.4.13 | CDE41260.1 | -
10-Formyltetrahydrofolate:5'-phosphoribosyl-5-amino-4-imidazolecarboxamide formyltransferase | 10-Formyltetrahydrofolate + AICAR <-> Tetrahydrofolate + FAICAR | cytosol | 2.1.2.3 | CDE39783.1 | -
IMP 1,2-hydrolase (decyclizing) | H2O + IMP <-> FAICAR | cytosol | 2.1.2.3, 3.5.4.10 | CDE39783.1 | -
Inosine 5'-monophosphate phosphohydrolase | H2O + IMP -> Phosphate + Inosine | cytosol | 3.1.3.5, 3.1.3.99 | CDE41989.1 or CDE39925.1 | -
IMP:NAD+ oxidoreductase | H2O + NAD + IMP <-> NADH + H+ + XMP | cytosol | 1.1.1.205 | CDE39954.1 | -
Deoxyinosine:orthophosphate ribosyltransferase | Phosphate + Deoxyinosine <-> HYXN + deoxyribose-1-phosphate | cytosol | 2.4.2.1, 2.4.2.4 | CDE40140.1 or CDE41127.1 | -
Deoxyadenosine:orthophosphate ribosyltransferase | Phosphate + Deoxyadenosine <-> deoxyribose-1-phosphate + Adenine | cytosol | 2.4.2.1 | CDE40140.1 or CDE41127.1 | -
Adenosine:phosphate alpha-D-ribosyltransferase | Phosphate + Adenosine <-> Adenine + Ribose 1-phosphate | cytosol | 2.4.2.1 | CDE40140.1 or CDE41127.1 | -
guanosine-3',5'-bis(diphosphate) 3'-diphosphohydrolase | Guanosine 3',5'-bis(diphosphate) + H2O -> PPi + GDP | cytosol | 3.1.7.2 | CDE41150.1 or CDE41358.1 | -
ATP:AMP phosphotransferase | ATP + AMP + H+ <-> 2 ADP | cytosol | 2.7.4.3 | CDE41987.1 | -
2'-Deoxyguanosine 5'-triphosphate:oxydized-thioredoxin 2'-oxidoreductase | GTP + trdrd -> H2O + dGTP + trdox | cytosol | 1.17.4.2 | CDE40895.1 | -
dGTP:pyruvate 2-O-phosphotransferase | dGTP + Pyruvate <-> dGDP + Phosphoenolpyruvate + H+ | cytosol | 2.7.1.40 | CDE41371.1 | -
dATP:pyruvate 2-O-phosphotransferase | Pyruvate + dATP <-> Phosphoenolpyruvate + H+ + dADP | cytosol | 2.7.1.40 | CDE41371.1 | -
ATP:dAMP phosphotransferase | dAMP + ATP + H+ <-> ADP + dADP | cytosol | 2.7.4.11, 2.7.4.3 | CDE41987.1 | -
ATP:dADP phosphotransferase | ATP + dADP <-> ADP + dATP | cytosol | 2.7.4.6 | CDE40905.1 | -
ATP:(d)GMP phosphotransferase | ATP + H+ + dGMP <-> ADP + dGDP | cytosol | 2.7.4.12, 2.7.4.8 | CDE40283.1 | -
ATP:dGDP phosphotransferase | ATP + dGDP <-> ADP + dGTP | cytosol | 2.7.4.6 | CDE40905.1 | -
2'-Deoxyguanosine 5'-triphosphate diphosphohydrolase | H2O + dGTP -> PPi + 2 H+ + dGMP | cytosol | 3.6.1.-, 3.6.1.19 | CDE41103.1 | -
2'-Deoxyguanosine 5'-monophosphate phosphohydrolase | dGMP + H2O -> Deoxyguanosine + Phosphate | cytosol | 3.1.3.5 | CDE41989.1 or CDE39925.1 | -
dGTP triphosphohydrolase | Deoxyguanosine + Triphosphate -> H2O + dGTP | cytosol | 3.1.5.1 | - | -
ATP:GDP phosphotransferase | ATP + GDP <-> ADP + GTP | cytosol | 2.7.4.6 | CDE40905.1 | -
Adenosine 5'-monophosphate phosphohydrolase | H2O + AMP -> Phosphate + Adenosine | cytosol | 3.1.3.5 | CDE41989.1 or CDE39925.1 | -
5-carboxyamino-1-(5-phospho-D-ribosyl)imidazole carboxymutase | 5-phosphoribosyl-5-carboxyaminoimidazole <-> 5'-Phosphoribosyl-4-carboxy-5-aminoimidazole | cytosol | 5.4.99.18 | CDE41552.1 | -
1-(5-Phosphoribosyl)-5-amino-4-carboxyimidazole:L-aspartate ligase (ADP-forming) | 5'-Phosphoribosyl-4-carboxy-5-aminoimidazole + ATP + L-Aspartate -> SAICAR + ADP + Phosphate + H+ | cytosol | 6.3.2.6 | CDE42011.1 | -
ATP:IDP phosphotransferase | ATP + IDP <-> ADP + ITP | cytosol | 2.7.4.6 | CDE40905.1 | -
Inosine 5'-triphosphate pyrophosphohydrolase | ITP + H2O -> PPi + 2 H+ + IMP | cytosol | 3.6.1.-, 3.6.1.19, 3.6.1.8 | CDE41315.1 | -
ADPribose ribophosphohydrolase | ADPribose + H2O -> AMP + 2 H+ + ribose-5-phosphate | cytosol | 3.6.1.-, 3.6.1.13, 3.6.1.21 | CDE39788.1 | -
ATP:sulfate adenylyltransferase | ATP + Sulfate -> PPi + APS | cytosol | 2.7.7.4 | CDE39968.1 or CDE39970.1 | -
ATP:adenylylsulfate 3'-phosphotransferase | ATP + APS -> 3-phosphoadenylylsulfate + ADP + H+ | cytosol | 2.7.1.25 | CDE39972.1 | -
GTP:pyruvate 2-O-phosphotransferase | Pyruvate + GTP -> GDP + Phosphoenolpyruvate + H+ | cytosol | 2.7.1.40 | CDE41371.1 | -
ATP:GTP 3'-diphosphotransferase | ATP + GTP -> Guanosine 5'-triphosphate,3'-diphosphate + AMP + 2 H+ | cytosol | 2.7.6.5 | CDE41150.1 or CDE41358.1 | -
2',3'-Cyclic AMP 3'-nucleotidohydrolase | 2',3'-Cyclic AMP + H2O -> 3'-AMP + H+ | cytosol | 3.1.4.16 | CDE39925.1 | -
2',3'-Cyclic GMP 3'-nucleotidohydrolase | 2',3'-Cyclic GMP + H2O -> Gp + H+ | cytosol | 3.1.4.16 | CDE39925.1 | -
GTP phosphohydrolase (vesicle-releasing) | H2O + GTP -> Phosphate + GDP + H+ | cytosol | 3.6.1.15, 3.6.1.5, 3.6.5.1 | CDE40073.1 | -
5'-Phosphoribosylformylglycinamide:L-glutamine amido-ligase (ADP-forming) | N-Formyl-GAR + H2O + ATP + L-Glutamine -> ADP + Phosphate + L-Glutamate + H+ + 5'-Phosphoribosylformylglycinamidine | cytosol | 6.3.5.3 | CDE40412.1 and CDE40412.1 | -
2-(Formamido)-N1-(5-phosphoribosyl)acetamidine cyclo-ligase (ADP-forming) | 5'-Phosphoribosylformylglycinamidine + ATP -> AIR + ADP + Phosphate + H+ | cytosol | 6.3.3.1 | CDE40489.1 | -
GTP diphosphohydrolase (diphosphate-forming) | H2O + GTP -> PPi + 2 H+ + GMP | cytosol | 3.6.1.19, 3.6.1.8 | CDE41103.1 | -
2'-Deoxyguanosine 5'-diphosphate:oxidized-thioredoxin 2'-oxidoreductase | GDP + trdrd -> H2O + dGDP + trdox | cytosol | 1.17.4.1 | CDE40508.1 or CDE41908.1 or CDE40754.1 | -
ATP diphosphohydrolase (diphosphate-forming) | H2O + ATP -> PPi + AMP + 2 H+ | cytosol | 3.6.1.8 | CDE41103.1 | -
ATP:dIDP phosphotransferase | dIDP + ATP <-> ADP + dITP | cytosol | 2.7.4.6 | CDE40905.1 | -
2'-Deoxyinosine-5'-triphosphate pyrophosphohydrolase | dITP + H2O -> dIMP + PPi + 2 H+ | cytosol | 3.6.1.-, 3.6.1.19 | CDE41315.1 | -
2'-Deoxyadenosine 5'-triphosphate:oxydized-thioredoxin 2'-oxidoreductase | ATP + trdrd -> H2O + dATP + trdox | cytosol | 1.17.4.2 | CDE40895.1 | -
rxn04457 | 5-Hydroxy-2-oxo-4-ureido-2,5-dihydro-1H-imidazole-5-carboxylate -> (R)-Allantoin + CO2 | cytosol | - | - | -
2'-Deoxyadenosine 5'-monophosphate phosphohydrolase | H2O + dAMP -> Phosphate + Deoxyadenosine | cytosol | 3.1.3.5 | CDE39925.1 or CDE41989.1 | -
ATP:deoxyadenosine 5'-phosphotransferase | ATP + Deoxyadenosine -> ADP + H+ + dAMP | cytosol | 2.7.1.76 | - | -

Subsystem: Purine metabolism